Sphingoglycolipid metabolism in Saccharomyces cerevisiae S288C (part 2 of 2)
Subsystem of Model Exported from COBRA Toolbox (hongzhonglu/yeast_GEM_multi_omics_analysis), a genome-scale metabolic model of Saccharomyces cerevisiae S288C. It holds 160 reactions and 3 genes.

75. inositolphosphotransferase (PI (1-18:0, 2-16:1) MIPC-D (C26))
   mannosylinositol phosphorylceramide D (C26) + 1-phosphatidyl-1D-myo-inositol (1-18:0, 2-16:1) → inositol phosphomannosylinositol phosphoceramide D (C26) + diglyceride (1-18:0, 2-16:1)  (cytoplasm)
   Genes: IPT1 [YDR072C]

76. inositolphosphotransferase (PI (1-18:1, 2-16:1) MIPC-D (C26))
   mannosylinositol phosphorylceramide D (C26) + 1-phosphatidyl-1D-myo-inositol (1-18:1, 2-16:1) → inositol phosphomannosylinositol phosphoceramide D (C26) + diglyceride (1-18:1, 2-16:1)  (cytoplasm)
   Genes: IPT1 [YDR072C]

77. inositolphosphotransferase (PI (1-16:0, 2-18:1) MIPC-D (C26))
   mannosylinositol phosphorylceramide D (C26) + 1-phosphatidyl-1D-myo-inositol (1-16:0, 2-18:1) → inositol phosphomannosylinositol phosphoceramide D (C26) + diglyceride (1-16:0, 2-18:1)  (cytoplasm)
   Genes: IPT1 [YDR072C]

78. inositolphosphotransferase (PI (1-16:1, 2-18:1) MIPC-D (C26))
   mannosylinositol phosphorylceramide D (C26) + 1-phosphatidyl-1D-myo-inositol (1-16:1, 2-18:1) → inositol phosphomannosylinositol phosphoceramide D (C26) + diglyceride (1-16:1, 2-18:1)  (cytoplasm)
   Genes: IPT1 [YDR072C]

79. inositolphosphotransferase (PI (1-18:0, 2-18:1) MIPC-D (C26))
   mannosylinositol phosphorylceramide D (C26) + 1-phosphatidyl-1D-myo-inositol (1-18:0, 2-18:1) → inositol phosphomannosylinositol phosphoceramide D (C26) + diglyceride (1-18:0, 2-18:1)  (cytoplasm)
   Genes: IPT1 [YDR072C]

80. inositolphosphotransferase (PI (1-18:1, 2-18:1) MIPC-D (C26))
   mannosylinositol phosphorylceramide D (C26) + 1-phosphatidyl-1D-myo-inositol (1-18:1, 2-18:1) → inositol phosphomannosylinositol phosphoceramide D (C26) + diglyceride (1-18:1, 2-18:1)  (cytoplasm)
   Genes: IPT1 [YDR072C]

81. IPC synthase (PI (1-16:0, 2-16:1) ceramide-1 (C24))
   ceramide-1 (C24) + 1-phosphatidyl-1D-myo-inositol (1-16:0, 2-16:1) → inositol-P-ceramide A (C24) + diglyceride (1-16:0, 2-16:1)  (cytoplasm)
   Genes: KEI1 [YDR367W] and AUR1 [YKL004W]

82. IPC synthase (PI (1-16:1, 2-16:1) ceramide-1 (C24))
   ceramide-1 (C24) + 1-phosphatidyl-1D-myo-inositol (1-16:1, 2-16:1) → inositol-P-ceramide A (C24) + diglyceride (1-16:1, 2-16:1)  (cytoplasm)
   Genes: KEI1 [YDR367W] and AUR1 [YKL004W]

83. IPC synthase (PI (1-18:0, 2-16:1) ceramide-1 (C24))
   ceramide-1 (C24) + 1-phosphatidyl-1D-myo-inositol (1-18:0, 2-16:1) → inositol-P-ceramide A (C24) + diglyceride (1-18:0, 2-16:1)  (cytoplasm)
   Genes: KEI1 [YDR367W] and AUR1 [YKL004W]

84. IPC synthase (PI (1-18:1, 2-16:1) ceramide-1 (C24))
   ceramide-1 (C24) + 1-phosphatidyl-1D-myo-inositol (1-18:1, 2-16:1) → inositol-P-ceramide A (C24) + diglyceride (1-18:1, 2-16:1)  (cytoplasm)
   Genes: KEI1 [YDR367W] and AUR1 [YKL004W]

85. IPC synthase (PI (1-16:0, 2-18:1) ceramide-1 (C24))
   ceramide-1 (C24) + 1-phosphatidyl-1D-myo-inositol (1-16:0, 2-18:1) → inositol-P-ceramide A (C24) + diglyceride (1-16:0, 2-18:1)  (cytoplasm)
   Genes: KEI1 [YDR367W] and AUR1 [YKL004W]

86. IPC synthase (PI (1-16:1, 2-18:1) ceramide-1 (C24))
   ceramide-1 (C24) + 1-phosphatidyl-1D-myo-inositol (1-16:1, 2-18:1) → inositol-P-ceramide A (C24) + diglyceride (1-16:1, 2-18:1)  (cytoplasm)
   Genes: KEI1 [YDR367W] and AUR1 [YKL004W]

87. IPC synthase (PI (1-18:0, 2-18:1) ceramide-1 (C24))
   ceramide-1 (C24) + 1-phosphatidyl-1D-myo-inositol (1-18:0, 2-18:1) → inositol-P-ceramide A (C24) + diglyceride (1-18:0, 2-18:1)  (cytoplasm)
   Genes: KEI1 [YDR367W] and AUR1 [YKL004W]

88. IPC synthase (PI (1-18:1, 2-18:1) ceramide-1 (C24))
   ceramide-1 (C24) + 1-phosphatidyl-1D-myo-inositol (1-18:1, 2-18:1) → inositol-P-ceramide A (C24) + diglyceride (1-18:1, 2-18:1)  (cytoplasm)
   Genes: KEI1 [YDR367W] and AUR1 [YKL004W]

89. IPC synthase (PI (1-16:0, 2-16:1) ceramide-1 (C26))
   ceramide-1 (C26) + 1-phosphatidyl-1D-myo-inositol (1-16:0, 2-16:1) → inositol-P-ceramide A (C26) + diglyceride (1-16:0, 2-16:1)  (cytoplasm)
   Genes: KEI1 [YDR367W] and AUR1 [YKL004W]

90. IPC synthase (PI (1-16:1, 2-16:1) ceramide-1 (C26))
   ceramide-1 (C26) + 1-phosphatidyl-1D-myo-inositol (1-16:1, 2-16:1) → inositol-P-ceramide A (C26) + diglyceride (1-16:1, 2-16:1)  (cytoplasm)
   Genes: KEI1 [YDR367W] and AUR1 [YKL004W]

91. IPC synthase (PI (1-18:0, 2-16:1) ceramide-1 (C26))
   ceramide-1 (C26) + 1-phosphatidyl-1D-myo-inositol (1-18:0, 2-16:1) → inositol-P-ceramide A (C26) + diglyceride (1-18:0, 2-16:1)  (cytoplasm)
   Genes: KEI1 [YDR367W] and AUR1 [YKL004W]

92. IPC synthase (PI (1-18:1, 2-16:1) ceramide-1 (C26))
   ceramide-1 (C26) + 1-phosphatidyl-1D-myo-inositol (1-18:1, 2-16:1) → inositol-P-ceramide A (C26) + diglyceride (1-18:1, 2-16:1)  (cytoplasm)
   Genes: KEI1 [YDR367W] and AUR1 [YKL004W]

93. IPC synthase (PI (1-16:0, 2-18:1) ceramide-1 (C26))
   ceramide-1 (C26) + 1-phosphatidyl-1D-myo-inositol (1-16:0, 2-18:1) → inositol-P-ceramide A (C26) + diglyceride (1-16:0, 2-18:1)  (cytoplasm)
   Genes: KEI1 [YDR367W] and AUR1 [YKL004W]

94. IPC synthase (PI (1-16:1, 2-18:1) ceramide-1 (C26))
   ceramide-1 (C26) + 1-phosphatidyl-1D-myo-inositol (1-16:1, 2-18:1) → inositol-P-ceramide A (C26) + diglyceride (1-16:1, 2-18:1)  (cytoplasm)
   Genes: KEI1 [YDR367W] and AUR1 [YKL004W]

95. IPC synthase (PI (1-18:0, 2-18:1) ceramide-1 (C26))
   ceramide-1 (C26) + 1-phosphatidyl-1D-myo-inositol (1-18:0, 2-18:1) → inositol-P-ceramide A (C26) + diglyceride (1-18:0, 2-18:1)  (cytoplasm)
   Genes: KEI1 [YDR367W] and AUR1 [YKL004W]

96. IPC synthase (PI (1-18:1, 2-18:1) ceramide-1 (C26))
   ceramide-1 (C26) + 1-phosphatidyl-1D-myo-inositol (1-18:1, 2-18:1) → inositol-P-ceramide A (C26) + diglyceride (1-18:1, 2-18:1)  (cytoplasm)
   Genes: KEI1 [YDR367W] and AUR1 [YKL004W]

97. IPC synthase (PI (1-16:0, 2-16:1) ceramide-2' (C24))
   ceramide-2' (C24) + 1-phosphatidyl-1D-myo-inositol (1-16:0, 2-16:1) → inositol-P-ceramide B' (C24) + diglyceride (1-16:0, 2-16:1)  (cytoplasm)
   Genes: KEI1 [YDR367W] and AUR1 [YKL004W]

98. IPC synthase (PI (1-16:1, 2-16:1) ceramide-2' (C24))
   ceramide-2' (C24) + 1-phosphatidyl-1D-myo-inositol (1-16:1, 2-16:1) → inositol-P-ceramide B' (C24) + diglyceride (1-16:1, 2-16:1)  (cytoplasm)
   Genes: KEI1 [YDR367W] and AUR1 [YKL004W]

99. IPC synthase (PI (1-18:0, 2-16:1) ceramide-2' (C24))
   ceramide-2' (C24) + 1-phosphatidyl-1D-myo-inositol (1-18:0, 2-16:1) → inositol-P-ceramide B' (C24) + diglyceride (1-18:0, 2-16:1)  (cytoplasm)
   Genes: KEI1 [YDR367W] and AUR1 [YKL004W]

100. IPC synthase (PI (1-18:1, 2-16:1) ceramide-2' (C24))
   ceramide-2' (C24) + 1-phosphatidyl-1D-myo-inositol (1-18:1, 2-16:1) → inositol-P-ceramide B' (C24) + diglyceride (1-18:1, 2-16:1)  (cytoplasm)
   Genes: KEI1 [YDR367W] and AUR1 [YKL004W]

101. IPC synthase (PI (1-16:0, 2-18:1) ceramide-2' (C24))
   ceramide-2' (C24) + 1-phosphatidyl-1D-myo-inositol (1-16:0, 2-18:1) → inositol-P-ceramide B' (C24) + diglyceride (1-16:0, 2-18:1)  (cytoplasm)
   Genes: KEI1 [YDR367W] and AUR1 [YKL004W]

102. IPC synthase (PI (1-16:1, 2-18:1) ceramide-2' (C24))
   ceramide-2' (C24) + 1-phosphatidyl-1D-myo-inositol (1-16:1, 2-18:1) → inositol-P-ceramide B' (C24) + diglyceride (1-16:1, 2-18:1)  (cytoplasm)
   Genes: KEI1 [YDR367W] and AUR1 [YKL004W]

103. IPC synthase (PI (1-18:0, 2-18:1) ceramide-2' (C24))
   ceramide-2' (C24) + 1-phosphatidyl-1D-myo-inositol (1-18:0, 2-18:1) → inositol-P-ceramide B' (C24) + diglyceride (1-18:0, 2-18:1)  (cytoplasm)
   Genes: KEI1 [YDR367W] and AUR1 [YKL004W]

104. IPC synthase (PI (1-18:1, 2-18:1) ceramide-2' (C24))
   ceramide-2' (C24) + 1-phosphatidyl-1D-myo-inositol (1-18:1, 2-18:1) → inositol-P-ceramide B' (C24) + diglyceride (1-18:1, 2-18:1)  (cytoplasm)
   Genes: KEI1 [YDR367W] and AUR1 [YKL004W]

105. IPC synthase (PI (1-16:0, 2-16:1) ceramide-2' (C26))
   ceramide-2' (C26) + 1-phosphatidyl-1D-myo-inositol (1-16:0, 2-16:1) → inositol-P-ceramide B' (C26) + diglyceride (1-16:0, 2-16:1)  (cytoplasm)
   Genes: KEI1 [YDR367W] and AUR1 [YKL004W]

106. IPC synthase (PI (1-16:1, 2-16:1) ceramide-2' (C26))
   ceramide-2' (C26) + 1-phosphatidyl-1D-myo-inositol (1-16:1, 2-16:1) → inositol-P-ceramide B' (C26) + diglyceride (1-16:1, 2-16:1)  (cytoplasm)
   Genes: KEI1 [YDR367W] and AUR1 [YKL004W]

107. IPC synthase (PI (1-18:0, 2-16:1) ceramide-2' (C26))
   ceramide-2' (C26) + 1-phosphatidyl-1D-myo-inositol (1-18:0, 2-16:1) → inositol-P-ceramide B' (C26) + diglyceride (1-18:0, 2-16:1)  (cytoplasm)
   Genes: KEI1 [YDR367W] and AUR1 [YKL004W]

108. IPC synthase (PI (1-18:1, 2-16:1) ceramide-2' (C26))
   ceramide-2' (C26) + 1-phosphatidyl-1D-myo-inositol (1-18:1, 2-16:1) → inositol-P-ceramide B' (C26) + diglyceride (1-18:1, 2-16:1)  (cytoplasm)
   Genes: KEI1 [YDR367W] and AUR1 [YKL004W]

109. IPC synthase (PI (1-16:0, 2-18:1) ceramide-2' (C26))
   ceramide-2' (C26) + 1-phosphatidyl-1D-myo-inositol (1-16:0, 2-18:1) → inositol-P-ceramide B' (C26) + diglyceride (1-16:0, 2-18:1)  (cytoplasm)
   Genes: KEI1 [YDR367W] and AUR1 [YKL004W]

110. IPC synthase (PI (1-16:1, 2-18:1) ceramide-2' (C26))
   ceramide-2' (C26) + 1-phosphatidyl-1D-myo-inositol (1-16:1, 2-18:1) → inositol-P-ceramide B' (C26) + diglyceride (1-16:1, 2-18:1)  (cytoplasm)
   Genes: KEI1 [YDR367W] and AUR1 [YKL004W]

111. IPC synthase (PI (1-18:0, 2-18:1) ceramide-2' (C26))
   ceramide-2' (C26) + 1-phosphatidyl-1D-myo-inositol (1-18:0, 2-18:1) → inositol-P-ceramide B' (C26) + diglyceride (1-18:0, 2-18:1)  (cytoplasm)
   Genes: KEI1 [YDR367W] and AUR1 [YKL004W]

112. IPC synthase (PI (1-18:1, 2-18:1) ceramide-2' (C26))
   ceramide-2' (C26) + 1-phosphatidyl-1D-myo-inositol (1-18:1, 2-18:1) → inositol-P-ceramide B' (C26) + diglyceride (1-18:1, 2-18:1)  (cytoplasm)
   Genes: KEI1 [YDR367W] and AUR1 [YKL004W]

113. IPC synthase (PI (1-16:0, 2-16:1) ceramide-2 (C24))
   ceramide-2 (C24) + 1-phosphatidyl-1D-myo-inositol (1-16:0, 2-16:1) → inositol-P-ceramide B (C24) + diglyceride (1-16:0, 2-16:1)  (cytoplasm)
   Genes: KEI1 [YDR367W] and AUR1 [YKL004W]

114. IPC synthase (PI (1-16:1, 2-16:1) ceramide-2 (C24))
   ceramide-2 (C24) + 1-phosphatidyl-1D-myo-inositol (1-16:1, 2-16:1) → inositol-P-ceramide B (C24) + diglyceride (1-16:1, 2-16:1)  (cytoplasm)
   Genes: KEI1 [YDR367W] and AUR1 [YKL004W]

115. IPC synthase (PI (1-18:0, 2-16:1) ceramide-2 (C24))
   ceramide-2 (C24) + 1-phosphatidyl-1D-myo-inositol (1-18:0, 2-16:1) → inositol-P-ceramide B (C24) + diglyceride (1-18:0, 2-16:1)  (cytoplasm)
   Genes: KEI1 [YDR367W] and AUR1 [YKL004W]

116. IPC synthase (PI (1-18:1, 2-16:1) ceramide-2 (C24))
   ceramide-2 (C24) + 1-phosphatidyl-1D-myo-inositol (1-18:1, 2-16:1) → inositol-P-ceramide B (C24) + diglyceride (1-18:1, 2-16:1)  (cytoplasm)
   Genes: KEI1 [YDR367W] and AUR1 [YKL004W]

117. IPC synthase (PI (1-16:0, 2-18:1) ceramide-2 (C24))
   ceramide-2 (C24) + 1-phosphatidyl-1D-myo-inositol (1-16:0, 2-18:1) → inositol-P-ceramide B (C24) + diglyceride (1-16:0, 2-18:1)  (cytoplasm)
   Genes: KEI1 [YDR367W] and AUR1 [YKL004W]

118. IPC synthase (PI (1-16:1, 2-18:1) ceramide-2 (C24))
   ceramide-2 (C24) + 1-phosphatidyl-1D-myo-inositol (1-16:1, 2-18:1) → inositol-P-ceramide B (C24) + diglyceride (1-16:1, 2-18:1)  (cytoplasm)
   Genes: KEI1 [YDR367W] and AUR1 [YKL004W]

119. IPC synthase (PI (1-18:0, 2-18:1) ceramide-2 (C24))
   ceramide-2 (C24) + 1-phosphatidyl-1D-myo-inositol (1-18:0, 2-18:1) → inositol-P-ceramide B (C24) + diglyceride (1-18:0, 2-18:1)  (cytoplasm)
   Genes: KEI1 [YDR367W] and AUR1 [YKL004W]

120. IPC synthase (PI (1-18:1, 2-18:1) ceramide-2 (C24))
   ceramide-2 (C24) + 1-phosphatidyl-1D-myo-inositol (1-18:1, 2-18:1) → inositol-P-ceramide B (C24) + diglyceride (1-18:1, 2-18:1)  (cytoplasm)
   Genes: KEI1 [YDR367W] and AUR1 [YKL004W]

121. IPC synthase (PI (1-16:0, 2-16:1) ceramide-2 (C26))
   ceramide-2 (C26) + 1-phosphatidyl-1D-myo-inositol (1-16:0, 2-16:1) → inositol-P-ceramide B (C26) + diglyceride (1-16:0, 2-16:1)  (cytoplasm)
   Genes: KEI1 [YDR367W] and AUR1 [YKL004W]

122. IPC synthase (PI (1-16:1, 2-16:1) ceramide-2 (C26))
   ceramide-2 (C26) + 1-phosphatidyl-1D-myo-inositol (1-16:1, 2-16:1) → inositol-P-ceramide B (C26) + diglyceride (1-16:1, 2-16:1)  (cytoplasm)
   Genes: KEI1 [YDR367W] and AUR1 [YKL004W]

123. IPC synthase (PI (1-18:0, 2-16:1) ceramide-2 (C26))
   ceramide-2 (C26) + 1-phosphatidyl-1D-myo-inositol (1-18:0, 2-16:1) → inositol-P-ceramide B (C26) + diglyceride (1-18:0, 2-16:1)  (cytoplasm)
   Genes: KEI1 [YDR367W] and AUR1 [YKL004W]

124. IPC synthase (PI (1-18:1, 2-16:1) ceramide-2 (C26))
   ceramide-2 (C26) + 1-phosphatidyl-1D-myo-inositol (1-18:1, 2-16:1) → inositol-P-ceramide B (C26) + diglyceride (1-18:1, 2-16:1)  (cytoplasm)
   Genes: KEI1 [YDR367W] and AUR1 [YKL004W]

125. IPC synthase (PI (1-16:0, 2-18:1) ceramide-2 (C26))
   ceramide-2 (C26) + 1-phosphatidyl-1D-myo-inositol (1-16:0, 2-18:1) → inositol-P-ceramide B (C26) + diglyceride (1-16:0, 2-18:1)  (cytoplasm)
   Genes: KEI1 [YDR367W] and AUR1 [YKL004W]

126. IPC synthase (PI (1-16:1, 2-18:1) ceramide-2 (C26))
   ceramide-2 (C26) + 1-phosphatidyl-1D-myo-inositol (1-16:1, 2-18:1) → inositol-P-ceramide B (C26) + diglyceride (1-16:1, 2-18:1)  (cytoplasm)
   Genes: KEI1 [YDR367W] and AUR1 [YKL004W]

127. IPC synthase (PI (1-18:0, 2-18:1) ceramide-2 (C26))
   ceramide-2 (C26) + 1-phosphatidyl-1D-myo-inositol (1-18:0, 2-18:1) → inositol-P-ceramide B (C26) + diglyceride (1-18:0, 2-18:1)  (cytoplasm)
   Genes: KEI1 [YDR367W] and AUR1 [YKL004W]

128. IPC synthase (PI (1-18:1, 2-18:1) ceramide-2 (C26))
   ceramide-2 (C26) + 1-phosphatidyl-1D-myo-inositol (1-18:1, 2-18:1) → inositol-P-ceramide B (C26) + diglyceride (1-18:1, 2-18:1)  (cytoplasm)
   Genes: KEI1 [YDR367W] and AUR1 [YKL004W]

129. IPC synthase (PI (1-16:0, 2-16:1) ceramide-3 (C24))
   ceramide-3 (C24) + 1-phosphatidyl-1D-myo-inositol (1-16:0, 2-16:1) → inositol-P-ceramide C (C24) + diglyceride (1-16:0, 2-16:1)  (cytoplasm)
   Genes: KEI1 [YDR367W] and AUR1 [YKL004W]

130. IPC synthase (PI (1-16:1, 2-16:1) ceramide-3 (C24))
   ceramide-3 (C24) + 1-phosphatidyl-1D-myo-inositol (1-16:1, 2-16:1) → inositol-P-ceramide C (C24) + diglyceride (1-16:1, 2-16:1)  (cytoplasm)
   Genes: KEI1 [YDR367W] and AUR1 [YKL004W]

131. IPC synthase (PI (1-18:0, 2-16:1) ceramide-3 (C24))
   ceramide-3 (C24) + 1-phosphatidyl-1D-myo-inositol (1-18:0, 2-16:1) → inositol-P-ceramide C (C24) + diglyceride (1-18:0, 2-16:1)  (cytoplasm)
   Genes: KEI1 [YDR367W] and AUR1 [YKL004W]

132. IPC synthase (PI (1-18:1, 2-16:1) ceramide-3 (C24))
   ceramide-3 (C24) + 1-phosphatidyl-1D-myo-inositol (1-18:1, 2-16:1) → inositol-P-ceramide C (C24) + diglyceride (1-18:1, 2-16:1)  (cytoplasm)
   Genes: KEI1 [YDR367W] and AUR1 [YKL004W]

133. IPC synthase (PI (1-16:0, 2-18:1) ceramide-3 (C24))
   ceramide-3 (C24) + 1-phosphatidyl-1D-myo-inositol (1-16:0, 2-18:1) → inositol-P-ceramide C (C24) + diglyceride (1-16:0, 2-18:1)  (cytoplasm)
   Genes: KEI1 [YDR367W] and AUR1 [YKL004W]

134. IPC synthase (PI (1-16:1, 2-18:1) ceramide-3 (C24))
   ceramide-3 (C24) + 1-phosphatidyl-1D-myo-inositol (1-16:1, 2-18:1) → inositol-P-ceramide C (C24) + diglyceride (1-16:1, 2-18:1)  (cytoplasm)
   Genes: KEI1 [YDR367W] and AUR1 [YKL004W]

135. IPC synthase (PI (1-18:0, 2-18:1) ceramide-3 (C24))
   ceramide-3 (C24) + 1-phosphatidyl-1D-myo-inositol (1-18:0, 2-18:1) → inositol-P-ceramide C (C24) + diglyceride (1-18:0, 2-18:1)  (cytoplasm)
   Genes: KEI1 [YDR367W] and AUR1 [YKL004W]

136. IPC synthase (PI (1-18:1, 2-18:1) ceramide-3 (C24))
   ceramide-3 (C24) + 1-phosphatidyl-1D-myo-inositol (1-18:1, 2-18:1) → inositol-P-ceramide C (C24) + diglyceride (1-18:1, 2-18:1)  (cytoplasm)
   Genes: KEI1 [YDR367W] and AUR1 [YKL004W]

137. IPC synthase (PI (1-16:0, 2-16:1) ceramide-3 (C26))
   ceramide-3 (C26) + 1-phosphatidyl-1D-myo-inositol (1-16:0, 2-16:1) → inositol-P-ceramide C (C26) + diglyceride (1-16:0, 2-16:1)  (cytoplasm)
   Genes: KEI1 [YDR367W] and AUR1 [YKL004W]

138. IPC synthase (PI (1-16:1, 2-16:1) ceramide-3 (C26))
   ceramide-3 (C26) + 1-phosphatidyl-1D-myo-inositol (1-16:1, 2-16:1) → inositol-P-ceramide C (C26) + diglyceride (1-16:1, 2-16:1)  (cytoplasm)
   Genes: KEI1 [YDR367W] and AUR1 [YKL004W]

139. IPC synthase (PI (1-18:0, 2-16:1) ceramide-3 (C26))
   ceramide-3 (C26) + 1-phosphatidyl-1D-myo-inositol (1-18:0, 2-16:1) → inositol-P-ceramide C (C26) + diglyceride (1-18:0, 2-16:1)  (cytoplasm)
   Genes: KEI1 [YDR367W] and AUR1 [YKL004W]

140. IPC synthase (PI (1-18:1, 2-16:1) ceramide-3 (C26))
   ceramide-3 (C26) + 1-phosphatidyl-1D-myo-inositol (1-18:1, 2-16:1) → inositol-P-ceramide C (C26) + diglyceride (1-18:1, 2-16:1)  (cytoplasm)
   Genes: KEI1 [YDR367W] and AUR1 [YKL004W]

141. IPC synthase (PI (1-16:0, 2-18:1) ceramide-3 (C26))
   ceramide-3 (C26) + 1-phosphatidyl-1D-myo-inositol (1-16:0, 2-18:1) → inositol-P-ceramide C (C26) + diglyceride (1-16:0, 2-18:1)  (cytoplasm)
   Genes: KEI1 [YDR367W] and AUR1 [YKL004W]

142. IPC synthase (PI (1-16:1, 2-18:1) ceramide-3 (C26))
   ceramide-3 (C26) + 1-phosphatidyl-1D-myo-inositol (1-16:1, 2-18:1) → inositol-P-ceramide C (C26) + diglyceride (1-16:1, 2-18:1)  (cytoplasm)
   Genes: KEI1 [YDR367W] and AUR1 [YKL004W]

143. IPC synthase (PI (1-18:0, 2-18:1) ceramide-3 (C26))
   ceramide-3 (C26) + 1-phosphatidyl-1D-myo-inositol (1-18:0, 2-18:1) → inositol-P-ceramide C (C26) + diglyceride (1-18:0, 2-18:1)  (cytoplasm)
   Genes: KEI1 [YDR367W] and AUR1 [YKL004W]

144. IPC synthase (PI (1-18:1, 2-18:1) ceramide-3 (C26))
   ceramide-3 (C26) + 1-phosphatidyl-1D-myo-inositol (1-18:1, 2-18:1) → inositol-P-ceramide C (C26) + diglyceride (1-18:1, 2-18:1)  (cytoplasm)
   Genes: KEI1 [YDR367W] and AUR1 [YKL004W]

145. IPC synthase (PI (1-16:0, 2-16:1) ceramide-4 (C24))
   ceramide-4 (C24) + 1-phosphatidyl-1D-myo-inositol (1-16:0, 2-16:1) → inositol-P-ceramide D (C24) + diglyceride (1-16:0, 2-16:1)  (cytoplasm)
   Genes: KEI1 [YDR367W] and AUR1 [YKL004W]

146. IPC synthase (PI (1-16:1, 2-16:1) ceramide-4 (C24))
   ceramide-4 (C24) + 1-phosphatidyl-1D-myo-inositol (1-16:1, 2-16:1) → inositol-P-ceramide D (C24) + diglyceride (1-16:1, 2-16:1)  (cytoplasm)
   Genes: KEI1 [YDR367W] and AUR1 [YKL004W]

147. IPC synthase (PI (1-18:0, 2-16:1) ceramide-4 (C24))
   ceramide-4 (C24) + 1-phosphatidyl-1D-myo-inositol (1-18:0, 2-16:1) → inositol-P-ceramide D (C24) + diglyceride (1-18:0, 2-16:1)  (cytoplasm)
   Genes: KEI1 [YDR367W] and AUR1 [YKL004W]

148. IPC synthase (PI (1-18:1, 2-16:1) ceramide-4 (C24))
   ceramide-4 (C24) + 1-phosphatidyl-1D-myo-inositol (1-18:1, 2-16:1) → inositol-P-ceramide D (C24) + diglyceride (1-18:1, 2-16:1)  (cytoplasm)
   Genes: KEI1 [YDR367W] and AUR1 [YKL004W]

149. IPC synthase (PI (1-16:0, 2-18:1) ceramide-4 (C24))
   ceramide-4 (C24) + 1-phosphatidyl-1D-myo-inositol (1-16:0, 2-18:1) → inositol-P-ceramide D (C24) + diglyceride (1-16:0, 2-18:1)  (cytoplasm)
   Genes: KEI1 [YDR367W] and AUR1 [YKL004W]

150. IPC synthase (PI (1-16:1, 2-18:1) ceramide-4 (C24))
   ceramide-4 (C24) + 1-phosphatidyl-1D-myo-inositol (1-16:1, 2-18:1) → inositol-P-ceramide D (C24) + diglyceride (1-16:1, 2-18:1)  (cytoplasm)
   Genes: KEI1 [YDR367W] and AUR1 [YKL004W]

151. IPC synthase (PI (1-18:0, 2-18:1) ceramide-4 (C24))
   ceramide-4 (C24) + 1-phosphatidyl-1D-myo-inositol (1-18:0, 2-18:1) → inositol-P-ceramide D (C24) + diglyceride (1-18:0, 2-18:1)  (cytoplasm)
   Genes: KEI1 [YDR367W] and AUR1 [YKL004W]

152. IPC synthase (PI (1-18:1, 2-18:1) ceramide-4 (C24))
   ceramide-4 (C24) + 1-phosphatidyl-1D-myo-inositol (1-18:1, 2-18:1) → inositol-P-ceramide D (C24) + diglyceride (1-18:1, 2-18:1)  (cytoplasm)
   Genes: KEI1 [YDR367W] and AUR1 [YKL004W]

153. IPC synthase (PI (1-16:0, 2-16:1) ceramide-4 (C26))
   ceramide-4 (C26) + 1-phosphatidyl-1D-myo-inositol (1-16:0, 2-16:1) → inositol-P-ceramide D (C26) + diglyceride (1-16:0, 2-16:1)  (cytoplasm)
   Genes: KEI1 [YDR367W] and AUR1 [YKL004W]

154. IPC synthase (PI (1-16:1, 2-16:1) ceramide-4 (C26))
   ceramide-4 (C26) + 1-phosphatidyl-1D-myo-inositol (1-16:1, 2-16:1) → inositol-P-ceramide D (C26) + diglyceride (1-16:1, 2-16:1)  (cytoplasm)
   Genes: KEI1 [YDR367W] and AUR1 [YKL004W]

155. IPC synthase (PI (1-18:0, 2-16:1) ceramide-4 (C26))
   ceramide-4 (C26) + 1-phosphatidyl-1D-myo-inositol (1-18:0, 2-16:1) → inositol-P-ceramide D (C26) + diglyceride (1-18:0, 2-16:1)  (cytoplasm)
   Genes: KEI1 [YDR367W] and AUR1 [YKL004W]

156. IPC synthase (PI (1-18:1, 2-16:1) ceramide-4 (C26))
   ceramide-4 (C26) + 1-phosphatidyl-1D-myo-inositol (1-18:1, 2-16:1) → inositol-P-ceramide D (C26) + diglyceride (1-18:1, 2-16:1)  (cytoplasm)
   Genes: KEI1 [YDR367W] and AUR1 [YKL004W]

157. IPC synthase (PI (1-16:0, 2-18:1) ceramide-4 (C26))
   ceramide-4 (C26) + 1-phosphatidyl-1D-myo-inositol (1-16:0, 2-18:1) → inositol-P-ceramide D (C26) + diglyceride (1-16:0, 2-18:1)  (cytoplasm)
   Genes: KEI1 [YDR367W] and AUR1 [YKL004W]

158. IPC synthase (PI (1-16:1, 2-18:1) ceramide-4 (C26))
   ceramide-4 (C26) + 1-phosphatidyl-1D-myo-inositol (1-16:1, 2-18:1) → inositol-P-ceramide D (C26) + diglyceride (1-16:1, 2-18:1)  (cytoplasm)
   Genes: KEI1 [YDR367W] and AUR1 [YKL004W]

159. IPC synthase (PI (1-18:0, 2-18:1) ceramide-4 (C26))
   ceramide-4 (C26) + 1-phosphatidyl-1D-myo-inositol (1-18:0, 2-18:1) → inositol-P-ceramide D (C26) + diglyceride (1-18:0, 2-18:1)  (cytoplasm)
   Genes: KEI1 [YDR367W] and AUR1 [YKL004W]

160. IPC synthase (PI (1-18:1, 2-18:1) ceramide-4 (C26))
   ceramide-4 (C26) + 1-phosphatidyl-1D-myo-inositol (1-18:1, 2-18:1) → inositol-P-ceramide D (C26) + diglyceride (1-18:1, 2-18:1)  (cytoplasm)
   Genes: KEI1 [YDR367W] and AUR1 [YKL004W]